Glycerophospholipid metabolism - Stenotrophomonas sp. 169
KEGG pathway steq00564
Organism: Stenotrophomonas sp. 169 (Prokaryotes > Bacteria > other Gammaproteobacteria > Stenotrophomonas)
Derived from the reference map by orthology, which does not show that the pathway is active here.
Only part of this genome's gene assignments is listed here.
Class: Metabolism > Lipid metabolism

Phosphatidylethanolamine (PE) biosynthesis, PA => PS => PE (module M00093, complete in this genome)
1. Phosphatidate => CDP-diacylglycerol. CTP + Phosphatidate <=> Diphosphate + CDP-diacylglycerol (R01799, EC 2.7.7.41). Catalysed by phosphatidate cytidylyltransferase: ICJ04_12605.
2. CDP-diacylglycerol => Phosphatidylserine. CDP-diacylglycerol + L-Serine <=> CMP + Phosphatidylserine (R01800, EC 2.7.8.8). Catalysed by CDP-diacylglycerol---serine O-phosphatidyltransferase: pssA (ICJ04_02635), ICJ04_08385.
3. Phosphatidylserine => Phosphatidylethanolamine. Phosphatidylserine <=> Phosphatidylethanolamine + CO2 (R02055, EC 4.1.1.65). Catalysed by phosphatidylserine decarboxylase: psd (ICJ04_06610).

Further reactions
  1,2-Diacyl-sn-glycerol => Phosphatidate. ATP + 1,2-Diacyl-sn-glycerol <=> ADP + Phosphatidate (R02240, EC 2.7.1.107). Catalysed by diacylglycerol kinase (ATP): ICJ04_03160.
  Phosphatidylcholine => Choline phosphate + 1,2-Diacyl-sn-glycerol. Phosphatidylcholine + H2O <=> 1,2-Diacyl-sn-glycerol + Choline phosphate (R01312, EC 3.1.4.3). Catalysed by phospholipase C: ICJ04_00900.
  Phosphatidylcholine => 1-Acyl-sn-glycero-3-phosphocholine. Phosphatidylcholine + H2O <=> 1-Acyl-sn-glycero-3-phosphocholine + Fatty acid (R01315, EC 3.1.1.4). Catalysed by phospholipase A1/A2: ICJ04_07395.
  Phosphatidylcholine => 2-Acyl-sn-glycero-3-phosphocholine. Phosphatidylcholine + H2O <=> 2-Acyl-sn-glycero-3-phosphocholine + Fatty acid (R01316, EC 3.1.1.32). Catalysed by phospholipase A1/A2: ICJ04_07395.
  sn-Glycero-3-phosphocholine => sn-Glycerol 3-phosphate + Choline. sn-Glycero-3-phosphocholine + H2O <=> Choline + sn-Glycerol 3-phosphate (R01030, EC 3.1.4.46). Catalysed by glycerophosphoryl diester phosphodiesterase: ICJ04_18155.
  sn-Glycerol 3-phosphate <=> Glycerone phosphate. sn-Glycerol 3-phosphate + NAD+ <=> Glycerone phosphate + NADH + H+ (R00842, EC 1.1.1.94). Catalysed by glycerol-3-phosphate dehydrogenase (NAD(P)+): ICJ04_00700.
  sn-Glycerol 3-phosphate <=> Glycerone phosphate. sn-Glycerol 3-phosphate + NADP+ <=> Glycerone phosphate + NADPH + H+ (R00844, EC 1.1.1.94). Catalysed by glycerol-3-phosphate dehydrogenase (NAD(P)+): ICJ04_00700.
  sn-Glycerol 3-phosphate => 1-Acyl-sn-glycerol 3-phosphate. sn-Glycerol 3-phosphate + Acyl-CoA <=> 1-Acyl-sn-glycerol 3-phosphate + CoA (R00851, EC 2.3.1.15). Catalysed by glycerol-3-phosphate O-acyltransferase: plsB (ICJ04_00360).
  Phosphatidylserine => 2-Acyl-sn-glycero-3-phosphoserine. Phosphatidylserine + H2O <=> 2-Acyl-sn-glycero-3-phosphoserine + Fatty acid (R04034, EC 3.1.1.32). Catalysed by phospholipase A1/A2: ICJ04_07395.
  Phosphatidylethanolamine => Ethanolamine phosphate + 1,2-Diacyl-sn-glycerol. Phosphatidylethanolamine + H2O <=> 1,2-Diacyl-sn-glycerol + Ethanolamine phosphate (R02052, EC 3.1.4.3). Catalysed by phospholipase C: ICJ04_00900.
  Phosphatidylethanolamine => 1-Acyl-sn-glycero-3-phosphoethanolamine. Phosphatidylethanolamine + H2O <=> 1-Acyl-sn-glycero-3-phosphoethanolamine + Fatty acid (R02053, EC 3.1.1.4). Catalysed by phospholipase A1/A2: ICJ04_07395.
  sn-Glycero-3-phosphoethanolamine => Ethanolamine + sn-Glycerol 3-phosphate. sn-Glycero-3-phosphoethanolamine + H2O <=> Ethanolamine + sn-Glycerol 3-phosphate (R01470, EC 3.1.4.46). Catalysed by glycerophosphoryl diester phosphodiesterase: ICJ04_18155.
  Phosphatidylethanolamine => 2-Acyl-sn-glycero-3-phosphoethanolamine. Phosphatidylethanolamine + H2O <=> 2-Acyl-sn-glycero-3-phosphoethanolamine + Fatty acid (R02054, EC 3.1.1.32). Catalysed by phospholipase A1/A2: ICJ04_07395.
  CDP-diacylglycerol => Phosphatidylglycerophosphate. CDP-diacylglycerol + sn-Glycerol 3-phosphate <=> CMP + Phosphatidylglycerophosphate (R01801, EC 2.7.8.5). Catalysed by CDP-diacylglycerol---glycerol-3-phosphate 3-phosphatidyltransferase: pgsA (ICJ04_11940).
  Phosphatidylglycerophosphate => Phosphatidylglycerol. Phosphatidylglycerophosphate + H2O <=> Phosphatidylglycerol + Orthophosphate (R02029, EC 3.1.3.27). Catalysed by phosphatidylglycerophosphatase C: ICJ04_16545.
  Phosphatidylglycerol => 1,2-Diacyl-sn-glycerol + 1,2-Diacyl-sn-glycerol. Phosphatidylglycerol + H2O <=> 1,2-Diacyl-sn-glycerol + sn-Glycerol 3-phosphate (R02027, EC 3.1.4.3). Catalysed by phospholipase C: ICJ04_00900.
  Phosphatidylglycerol => Cardiolipin. 2 Phosphatidylglycerol <=> Cardiolipin + Glycerol (R07390, EC 2.7.8.-). Catalysed by cardiolipin synthase A/B: cls (ICJ04_00060), cls (ICJ04_17500).

Modules complete in this genome
  Phosphatidylethanolamine (PE) biosynthesis, PA => PS => PE (M00093)
